One subsystem of Silicibacter pomeroyi DSS-3 SEED model (ModelSEED/ProjectNotebooks), a genome-scale metabolic model of Ruegeria pomeroyi: 9 reactions and 11 genes.

1. N2-Acetyl-L-ornithine:2-oxoglutarate aminotransferase, EC 2.6.1.11
   2-Oxoglutarate + N-Acetylornithine ⇌ L-Glutamate + 2-Acetamido-5-oxopentanoate  (cytosol)
   Genes: peg.1383

2. N2-Acetyl-L-ornithine:L-glutamate N-acetyltransferase, EC 2.3.1.35
   L-Glutamate + N-Acetylornithine ⇌ Ornithine + N-Acetyl-L-glutamate  (cytosol)
   Genes: peg.526

3. Carbamoyl-phosphate:L-ornithine carbamoyltransferase, EC 2.1.3.3
   Ornithine + Carbamoylphosphate → Phosphate + 2 H+ + Citrulline  (cytosol)
   Genes: peg.1384

4. L-Citrulline:L-aspartate ligase (AMP-forming), EC 6.3.4.5
   ATP + L-Aspartate + Citrulline ⇌ PPi + AMP + L-Argininosuccinate  (cytosol)
   Genes: peg.507

5. N-(L-Argininosuccinate) arginie-lyase, EC 4.3.2.1
   L-Argininosuccinate ⇌ L-Arginine + Fumarate  (cytosol)
   Genes: peg.1216

6. N2-Acetyl-L-ornithine amidohydrolase, EC 3.5.1.14
   H2O + N-Acetylornithine ⇌ Acetate + Ornithine  (cytosol)
   Genes: (peg.3464) or (peg.4125)

7. ATP:N-acetyl-L-glutamate 5-phosphotransferase, EC 2.7.2.8
   ATP + H+ + N-Acetyl-L-glutamate ⇌ ADP + n-acetylglutamyl-phosphate  (cytosol)
   Genes: (peg.1006) or (peg.2581)

8. N-Acetyl-L-glutamate-5-semialdehyde:NADP+ 5-oxidoreductase, EC 1.2.1.38
   NADPH + n-acetylglutamyl-phosphate → NADP + Phosphate + 2-Acetamido-5-oxopentanoate  (cytosol)
   Genes: (peg.1385) or (peg.2282)

9. Acetyl-CoA:L-glutamate N-acetyltransferase, EC 2.3.1.1
   Acetyl-CoA + L-Glutamate → CoA + H+ + N-Acetyl-L-glutamate  (cytosol)
   Genes: peg.526

Subsystem: Arginine Biosynthesis